1196186.3 (emmamglass/PATHGENN): Lysine biosynthesis
Organism: Listeria monocytogenes serotype 1/2a str. 08-7669
12 reactions and 19 genes.
The model file names no subsystems; reactions are grouped by the subsystem or pathway that their identifiers have in BiGG, VMH, KEGG or MetaCyc, so a group may be only a fragment of its pathway.
Gene identifiers with a prefix, such as skl:C7J89_02830, appear to be sequence matches in KEGG and can belong to other species.

reaction | equation | compartment | EC | gene rule | PMID
rxn01973_c: N-Succinyl-LL-2,6-diaminoheptanedioate amidohydrolase | N-Succinyl-L-2,6-diaminopimelate + H2O ⇌ LL-2,6-Diaminopimelate + Succinate | cytosol | 3.5.1.18 | skl:C7J89_02830 or lacy:A4V08_35160 or lmn:LM5578_0310 or lmn:LM5578_1767 | -
rxn01972_c: N6-Acetyl-LL-2,6-diaminoheptanedioate amidohydrolase | N-acetyl-LL-2,6-diaminopimelate + H2O ⇌ LL-2,6-Diaminopimelate + Acetate | cytosol | 3.5.1.47 | lmo:lmo1012 | -
rxn27789_c: DAPE | LL-2,6-Diaminopimelate ⇌ meso-2,6-Diaminopimelate | cytosol | 5.1.1.7 | lmo:lmo2018 | -
rxn27788_c: DAP-decarboxylase | H+ + meso-2,6-Diaminopimelate → L-Lysine + CO2 | cytosol | 4.1.1.20 | lmn:LM5578_2153 | -
rxn02011_c: Udp-N-Acetylmuramoyl-L-Alanyl-D-Glutamate:(L)-Meso-2,6-Diaminoheptanedioate Gamma-Ligase (Adp-Forming) | ATP + meso-2,6-Diaminopimelate + UDP-N-acetylmuramoyl-L-alanyl-D-glutamate → UDP-N-acetylmuramoyl-L-alanyl-D-gamma-glutamyl-meso-2-6-diaminopimelate + ADP + Phosphate + H+ | cytosol | 6.3.2.13 | lmn:LM5578_2241 | -
rxn13914_c: UDP-N-acetylmuramoyl-L-alanyl-D-glutamyl-meso-2,6-diaminopimeloyl-D-alanyl-D-alanine synthetase | Ala-Ala + UDP-N-acetylmuramoyl-L-alanyl-D-gamma-glutamyl-meso-2-6-diaminopimelate + ATP ⇌ UDP-N-acetylmuramoyl-L-alanyl-D-glutamyl-6-carboxy-L-lysyl-D-alanyl- D-alanine + ADP + Phosphate + H+ | cytosol | 6.3.2.10, 6.3.2.15 | lmn:LM5578_0935 or hmo:HM1_1592 or kim:G3T16_04170 or dsf:UWK_01734 or halk:CUU95_12670 | -
rxn03087_c: N-Succinyl-L-2,6-Diaminoheptanedioate:2-Oxoglutarate Amino-Transferase | 2-Oxoglutarate + N-Succinyl-L-2,6-diaminopimelate ⇌ N-Succinyl-L-2-amino-6-oxopimelate + L-Glutamate | cytosol | 2.6.1.17 | lmo:lmo1588 | -
rxn17384_c: 2-Aminoadipic Aminotransferase | L-2-Aminoadipate + 2-Oxoglutarate ⇌ 2-Oxoadipate + L-Glutamate | cytosol | 2.6.1.39 | clb:Clo1100_2190 or lmoe:BN418_2525 | -
rxn03086_c: Acetyl-L,L-diaminopimelate aminotransferase | 2-Oxoglutarate + N-acetyl-LL-2,6-diaminopimelate ⇌ L-Glutamate + L-2-Acetamido-6-oxopimelate | cytosol | 2.6.1.- | lmn:LM5578_1088 | -
rxn03030_c: Acetyl-CoA:L-2,3,4,5-tetrahydrodipicolinate N2-acetyltransferase | tetrahydrodipicolinate + H2O + Acetyl-CoA ⇌ L-2-Acetamido-6-oxopimelate + CoA | cytosol | 2.3.1.89 | lmo:lmo1011 | -
rxn27816_c: (S)-2,3,4,5-tetrahydropyridine-2,6-dicarboxylate:NAD(P)+ oxidoreductase | NAD + tetrahydrodipicolinate ⇌ Dihydrodipicolinate + NADH + H+ | cytosol | 1.3.1.26 | lmo:lmo1907 | -
rxn27815_c: (S)-2,3,4,5-tetrahydropyridine-2,6-dicarboxylate:NAD(P)+ oxidoreductase | NADP + tetrahydrodipicolinate ⇌ NADPH + H+ + Dihydrodipicolinate | cytosol | 1.3.1.26 | lmo:lmo1907 | -

Genes: lmn:LM5578_0935, hmo:HM1_1592, kim:G3T16_04170, dsf:UWK_01734, halk:CUU95_12670, skl:C7J89_02830, lacy:A4V08_35160, lmn:LM5578_0310, lmn:LM5578_1767, lmo:lmo1588, lmo:lmo1012, lmo:lmo1011, lmo:lmo2018, lmn:LM5578_2153, lmo:lmo1907, clb:Clo1100_2190, lmoe:BN418_2525, lmn:LM5578_2241, lmn:LM5578_1088